A KEGG organism pathway
Organism: Vanessa cardui (painted lady) (Eukaryotes > Animals > Insects > Lepidoptera)
The steps and any description are KEGG's general ones. This genome's genes are matched to them by orthology.

[Reactions]
- Sulfate => Adenylyl sulfate. ATP + Sulfate <=> Diphosphate + Adenylyl sulfate (R00529, EC 2.7.7.4). Catalysed by 3'-phosphoadenosine 5'-phosphosulfate synthase: Papss (124530168).
- Adenylyl sulfate => 3'-Phosphoadenylyl sulfate. ATP + Adenylyl sulfate <=> ADP + 3'-Phosphoadenylyl sulfate (R00509, EC 2.7.1.25). Catalysed by 3'-phosphoadenosine 5'-phosphosulfate synthase: Papss.
- Hydrogen sulfide => L-Cysteine. O-Acetyl-L-serine + Hydrogen sulfide <=> L-Cysteine + Acetate (R00897, EC 2.5.1.47). Catalysed by cysteine synthase: 124536423.

This pathway is Sulfur cycle - Vanessa cardui (painted lady).
KEGG pathway vcd01320
Class: Pathway map
